Renz2020 - GEM of Human alveolar macrophage with SARS-CoV-2 (MSBIDynamics/HMPV-Host-VBOF): Galactose metabolism
Organism: an organism or community that the file does not name
8 reactions.
The model file names no subsystems; reactions are grouped by the subsystem or pathway that their identifiers have in BiGG, VMH, KEGG or MetaCyc, so a group may be only a fragment of its pathway.

1. GALK
   ATP + D-Galactose → ADP + Alpha-D-Galactose 1-phosphate + H+  (cytoplasm)

2. Galactose 1 phosphate uridylyltransferase (GALT), EC 2.7.7.64, 2.7.7.10
   Alpha-D-Galactose 1-phosphate + H+ + UTP ⇌ Diphosphate + UDPgalactose  (cytoplasm)

3. D-Galactose:NADP+ 1-oxidoreductase (GALOR), EC 1.1.1.21
   D-Galactose + H+ + NADPH ⇌ Galactitol + NADP+  (cytoplasm)

4. GALU
   D-Glucose 1-phosphate + H+ + UTP ⇌ Diphosphate + UDPglucose  (cytoplasm)

5. Ketohexokinase (D-tagatose) (KHK3)
   ATP + tagat-D → ADP + H+ + tag1p-D  (cytoplasm)

6. B-galactosidase, extracellular (LACZe), EC 3.2.1.108, 3.2.1.23
   H2O + Lactose → D-Galactose + glc-D  (extracellular)

7. B-galactosidase,lysosomal (LACZly), EC 3.2.1.108, 3.2.1.23
   H2O + Lactose → D-Galactose + glc-D  (lysosome)

8. UDPgalactose:D-glucose 4-beta-D-galactosyltransferase, Golgi apparatus (UGALGTg), EC 2.4.1.22
   glc-D + UDPgalactose → H+ + Lactose + UDP  (Golgi)